One subsystem of Lactobacillus parabuchneri DSM 5707 = NBRC 107865 (Tjmoutinho/Lactobacillus), a genome-scale metabolic model of Lentilactobacillus parabuchneri DSM 5707 = NBRC 107865: 10 reactions and 9 genes.
The model file names no subsystems; reactions are grouped by the subsystem or pathway that their identifiers have in BiGG, VMH, KEGG or MetaCyc, so a group may be only a fragment of its pathway.

1. ATP:4-(Cytidine 5'-diphospho)-2-C-methyl-D-erythritol 2-phosphotransferase, EC 2.7.1.148
   ATP + 4--cytidine5-diphospho-2-C-methyl-D-erythritol <-> ADP + H+ + 2-phospho-4--cytidine5-diphospho-2-C-methyl-D-erythritol  (cytosol)
   Genes: 1423784_._5_._peg_._1348

2. ATP:(R)-mevalonate 5-phosphotransferase, EC 2.7.1.36
   ATP + Mevalonic acid <-> ADP + H+ + 5-phosphomevalonate  (cytosol)
   Genes: 1423784_._5_._peg_._6 or 1423784_._5_._peg_._587

3. ATP:(R)-5-phosphomevalonate phosphotransferase, EC 2.7.4.2
   ATP + H+ + 5-phosphomevalonate <-> ADP + 5-diphosphomevalonate  (cytosol)
   Genes: 1423784_._5_._peg_._8

4. ATP:(R)-5-diphosphomevalonate carboxy-lyase (adding ATP; isopentenyl-diphosphate-forming), EC 4.1.1.33
   ATP + 5-diphosphomevalonate -> ADP + Phosphate + CO2 + Isopentenyldiphosphate  (cytosol)
   Genes: 1423784_._5_._peg_._7

5. Isopentenyl-diphosphate delta3-delta2-isomerase, EC 5.3.3.2
   Isopentenyldiphosphate <-> DMAPP  (cytosol)
   Genes: 1423784_._5_._peg_._9

6. Dimethylallyl-diphosphate:isopentenyl-diphosphate, EC 2.5.1.1
   Isopentenyldiphosphate + DMAPP -> PPi + H+ + Geranyldiphosphate  (cytosol)
   Genes: 1423784_._5_._peg_._1113

7. Geranyl-diphosphate:isopentenyl-diphosphate geranyltrans-transferase, EC 2.5.1.10
   Isopentenyldiphosphate + Geranyldiphosphate -> PPi + H+ + Farnesyldiphosphate  (cytosol)
   Genes: 1423784_._5_._peg_._1113 or 1423784_._5_._peg_._1113

8. Undecaprenyl diphosphate synthase, EC 2.5.1.31
   8 Isopentenyldiphosphate + Farnesyldiphosphate <-> 8 PPi + 8 H+ + Bactoprenyl diphosphate  (cytosol)
   Genes: 1423784_._5_._peg_._98

9. (2E,6E)-farnesyl-diphosphate:isopentenyl-diphosphate farnesyltranstransferase (adding 3 isopentenyl units), EC 2.5.1.83
   3 Isopentenyldiphosphate + Farnesyldiphosphate -> 3 PPi + 3 H+ + all-trans-Hexaprenyl diphosphate  (cytosol)

10. (R)-Mevalonate:NAD+ oxidoreductase (CoA-acetylating), EC 1.1.1.88
   2 NAD + CoA + Mevalonic acid <-> 2 NADH + 2 H+ + HMG-CoA  (cytosol)
   Genes: 1423784_._5_._peg_._1357

Genes: 1423784_._5_._peg_._9, 1423784_._5_._peg_._1348, 1423784_._5_._peg_._7, 1423784_._5_._peg_._6, 1423784_._5_._peg_._587, 1423784_._5_._peg_._1357, 1423784_._5_._peg_._1113, 1423784_._5_._peg_._8, 1423784_._5_._peg_._98

Subsystem: Terpenoid backbone biosynthesis